sucrose degradation IV (sucrose phosphorylase) in an organism or community that the file does not name
Subsystem of miBC2022_Adlercreutzia_murintestinalis_DSM112345-draft (thh32/MiMiC2), a genome-scale metabolic model of an organism or community that the file does not name. It holds 4 reactions.

1. D-glucose-6-phosphate aldose-ketose-isomerase (rxn00558_c0), EC 5.3.1.9
   D-glucose-6-phosphate ⇌ D-fructose-6-phosphate  (cytosol)

2. beta-D-Glucose 6-phosphate ketol-isomerase (rxn02380_c0), EC 5.3.1.9
   beta-D-Glucose 6-phosphate ⇌ D-fructose-6-phosphate  (cytosol)

3. alpha-D-Glucose 6-phosphate ketol-isomerase (rxn01977_c0), EC 5.3.1.9
   D-glucose-6-phosphate ⇌ beta-D-Glucose 6-phosphate  (cytosol)

4. alpha-D-Glucose 6-phosphate ketol-isomerase (rxn15364_c0), EC 5.3.1.9
   6-O-phosphonato-alpha-D-glucopyranose ⇌ 6-O-phosphonato-beta-D-fructofuranose  (cytosol)